menaquinol-10 biosynthesis in an organism or community that the file does not name
Subsystem of GCA_013009555.1 (dienerlab/2026_strain_course), a genome-scale metabolic model of an organism or community that the file does not name. It holds 3 reactions and 1 gene.

1. rxn04674, EC 2.1.1.163
   S-Adenosyl-L-methionine + Demethylphylloquinone → H+ + S-Adenosyl-homocysteine + Vitamin K1  (cytosol)
   Genes: CP046176_1_1324

2. S-adenosylmethione:2-demthylmenaquinole methyltransferase (menaquinone 8), EC 2.1.1.163
   S-Adenosyl-L-methionine + 2-Demethylmenaquinol 8 → H+ + S-Adenosyl-homocysteine + Menaquinol 8  (cytosol)
   Genes: CP046176_1_1324

3. RXN-9220, EC 2.1.1.163
   S-Adenosyl-L-methionine + 2-[(2E,6E,10E,14E,18E)-3,7,11,15,19,23-hexamethyltetracosa-2,6,10,14,18,22-hexaen-1-yl]naphthalene-1,4-diol → H+ + S-Adenosyl-homocysteine + Menaquinol6  (cytosol)
   Genes: CP046176_1_1324